A KEGG organism pathway
Organism: Devosia sp. MC521 (Prokaryotes > Bacteria > Alphaproteobacteria > Devosia)
The steps and any description are KEGG's general ones. This genome's genes are matched to them by orthology.

[Reactions]
- sn-Glycero-3-phosphocholine => sn-Glycerol 3-phosphate + Choline. sn-Glycero-3-phosphocholine + H2O <=> Choline + sn-Glycerol 3-phosphate (R01030, EC 3.1.4.46). Catalysed by glycerophosphoryl diester phosphodiesterase: H4N61_03270, H4N61_04520.
- sn-Glycerol 3-phosphate <=> Glycerone phosphate. sn-Glycerol 3-phosphate + NAD+ <=> Glycerone phosphate + NADH + H+ (R00842, EC 1.1.1.94). Catalysed by glycerol-3-phosphate dehydrogenase (NAD(P)+): H4N61_17110.
- 1-Acyl-sn-glycerol 3-phosphate => Phosphatidate. Phosphatidate + CoA <=> 1-Acyl-sn-glycerol 3-phosphate + Acyl-CoA (R02241, EC 2.3.1.51). Catalysed by 1-acyl-sn-glycerol-3-phosphate acyltransferase: H4N61_15735.
- sn-Glycerol 3-phosphate <=> Glycerone phosphate. sn-Glycerol 3-phosphate + NADP+ <=> Glycerone phosphate + NADPH + H+ (R00844, EC 1.1.1.94). Catalysed by glycerol-3-phosphate dehydrogenase (NAD(P)+): H4N61_17110.
- sn-Glycerol 3-phosphate <=> Glycerone phosphate. sn-Glycerol 3-phosphate + FAD <=> Glycerone phosphate + FADH2 (R00848, EC 1.1.5.3). Catalysed by glycerol-3-phosphate dehydrogenase: H4N61_00555, glpD (H4N61_16925).
- sn-Glycerol 3-phosphate => 1-Acyl-sn-glycerol 3-phosphate. Acyl phosphate + sn-Glycerol 3-phosphate <=> 1-Acyl-sn-glycerol 3-phosphate + Orthophosphate (R12241, EC 2.3.1.275). Catalysed by acyl phosphate:glycerol-3-phosphate acyltransferase: plsY (H4N61_08425).
- sn-Glycero-3-phosphoethanolamine => Ethanolamine + sn-Glycerol 3-phosphate. sn-Glycero-3-phosphoethanolamine + H2O <=> Ethanolamine + sn-Glycerol 3-phosphate (R01470, EC 3.1.4.46). Catalysed by glycerophosphoryl diester phosphodiesterase: H4N61_03270, H4N61_04520.
- CDP-diacylglycerol => Phosphatidylglycerophosphate. CDP-diacylglycerol + sn-Glycerol 3-phosphate <=> CMP + Phosphatidylglycerophosphate (R01801, EC 2.7.8.5). Catalysed by CDP-diacylglycerol---glycerol-3-phosphate 3-phosphatidyltransferase: pgsA (H4N61_12790).
- Phosphatidylglycerol => Cardiolipin. 2 Phosphatidylglycerol <=> Cardiolipin + Glycerol (R07390, EC 2.7.8.-). Catalysed by cardiolipin synthase A/B: cls (H4N61_06715).

[Other genes on the map]
- H4N61_15075: alpha/beta hydrolase [K01048; EC 3.1.1.5]

Name of this pathway: Glycerophospholipid metabolism - Devosia sp. MC521
KEGG pathway devo00564
Class: Metabolism > Lipid metabolism
